AGORA2 Porphyromonas gingivalis ATCC 33277: Biotin metabolism
Organism: Porphyromonas gingivalis ATCC 33277
17 reactions and 5 genes.
Reactions are grouped by the subsystem they have in other AGORA2 strains.

1. 8-amino-7-oxononanoate synthase, EC 2.3.1.47
   L-alanine + proton + Pimeloyl-CoA <-> 8-Amino-7-oxononanoate + Carbon dioxide + Coenzyme A  (cytoplasm)

2. adenosylmethionine-8-amino-7-oxononanoate transaminase, EC 2.6.1.62
   8-Amino-7-oxononanoate + S-Adenosyl-L-methionine <-> S-Adenosyl-4-methylthio-2-oxobutanoate + 7,8-Diaminononanoate  (cytoplasm)
   Genes: 431947.7.127.peg

3. dethiobiotin synthase, EC 6.3.3.3
   ATP + Carbon dioxide + 7,8-Diaminononanoate -> ADP + Dethiobiotin + 3 proton + hydrogenphosphate  (cytoplasm)
   Genes: 431947.7.1963.peg

4. Biotin synthase, EC 2.8.1.6
   S-Adenosyl-L-methionine + Dethiobiotin + Sulfur -> Biotin + 5-Deoxyadenosine + proton + L-methionine  (cytoplasm)
   Genes: 431947.7.128.peg

5. Biotin:apo[methylmalonyl-CoA:pyruvate carboxyltransferase] ligase
   Apo-[methylmalonyl-CoA-carboxyltransferase] + ATP + Biotin <-> AMP + [Methylmalonyl-CoA:pyruvate carboxytransferase] + Diphosphate  (cytoplasm)
   Genes: PGN_RS06045

6. biotin-[acetyl-CoA-carboxylase] ligase, irreversible, EC 6.2.1.11, 6.3.4.9, 6.3.4.10, 6.3.4.11, 6.3.4.15
   Biotinyl-5-AMP + Diphosphate -> ATP + Biotin + proton  (cytoplasm)
   Genes: PGN_RS06045

7. Holocarboxylase Synthestase (Biotin Protein Ligase)
   Apocarboxylase (Lys residue) + Biotinyl-5-AMP -> AMP + Holocarboxylase (biotin covalent bound to Lys residue of apoC) + proton  (cytoplasm)
   Genes: PGN_RS06045

8. Malonyl-CoA methyltransferase BioC, EC 2.1.1.197
   S-Adenosyl-L-methionine + Malonyl-CoA -> S-Adenosyl-L-homocysteine + Malonyl-CoA methyl ester  (cytoplasm)

9. Malonyl-CoA condensation catalyzed by FabH
   proton + Malonyl-[acyl-carrier protein] + Malonyl-CoA methyl ester -> 3-ketoglutaryl-ACP methyl ester + Carbon dioxide + Coenzyme A  (cytoplasm)

10. 3-ketoacyl-ACP-reductase (FabG)
   3-ketoglutaryl-ACP methyl ester + proton + Nicotinamide adenine dinucleotide phosphate - reduced -> 3-hydroxyglutaryl-ACP methyl ester + Nicotinamide adenine dinucleotide phosphate  (cytoplasm)

11. 3-hydroxyacyl-ACP-dehydratase (FabZ)
   3-hydroxyglutaryl-ACP methyl ester -> Enoylglutaryl-ACP methyl ester + Water  (cytoplasm)

12. Enoyl-ACP-reductase (FabI)
   Enoylglutaryl-ACP methyl ester + proton + Nicotinamide adenine dinucleotide phosphate - reduced -> Glutaryl-ACP methyl ester + Nicotinamide adenine dinucleotide phosphate  (cytoplasm)

13. Glutaryl-ACP condensation catalyzed by FabB or FabF
   Glutaryl-ACP methyl ester + proton + Malonyl-[acyl-carrier protein] -> 3-ketopimeloyl-ACP methyl ester + acyl carrier protein + Carbon dioxide  (cytoplasm)

14. 3-ketoacyl-ACP-reductase (FabG)
   3-ketopimeloyl-ACP methyl ester + proton + Nicotinamide adenine dinucleotide phosphate - reduced -> 3-hydroxypimeloyl-ACP methyl ester + Nicotinamide adenine dinucleotide phosphate  (cytoplasm)

15. 3-hydroxyacyl-ACP-dehydratase (FabZ)
   3-hydroxypimeloyl-ACP methyl ester -> Enoylpimeloyl-ACP methyl ester + Water  (cytoplasm)

16. Enoyl-ACP-reductase (FabI)
   Enoylpimeloyl-ACP methyl ester + proton + Nicotinamide adenine dinucleotide phosphate - reduced -> Nicotinamide adenine dinucleotide phosphate + Pimeloyl-ACP methyl ester  (cytoplasm)

17. Cleavage of ester from pimeloyl-ACP methyl ester (BioH), EC 3.1.1.85
   Water + Pimeloyl-ACP methyl ester -> proton + methanol + Pimeloyl-ACP  (cytoplasm)
   Genes: 431947.7.468_7.peg

Genes: 431947.7.127.peg, PGN_RS06045, 431947.7.128.peg, 431947.7.1963.peg, 431947.7.468_7.peg